Exopolysaccharide biosynthesis - Synechococcus sp. NIES-970
KEGG pathway synn00543
Organism: Synechococcus sp. NIES-970 (Prokaryotes > Bacteria > Cyanobacteriota > Picosynechococcus)
Derived from the reference map by orthology, which does not show that the pathway is active here.
Only part of this genome's gene assignments is listed here.
Class: Metabolism > Glycan biosynthesis and metabolism

Genes:
- cysE (NIES970_16770): serine acetyltransferase [K00640; EC 2.3.1.30]
- tagO (NIES970_04620): UDP-N-acetylmuramyl pentapeptide phosphotransferase/UDP-N-acetylglucosamine-1-phosphate transferase [K02851; EC 2.7.8.33, 2.7.8.35]
- NIES970_17540: putative acetyltransferase [K03818; EC 2.3.1.-]
